2702.103 (emmamglass/Gardnerella_Pangenome): Glyoxylate and dicarboxylate metabolism
Organism: Gardnerella vaginalis
3 reactions and 4 genes.
The model file names no subsystems; reactions are grouped by the subsystem or pathway that their identifiers have in BiGG, VMH, KEGG or MetaCyc, so a group may be only a fragment of its pathway.
Gene identifiers with a prefix, such as gvh:HMPREF9231_0751, appear to be sequence matches in KEGG and can belong to other species.

- 2-Phosphoglycolate + H2O => Glycolate + Phosphate in the cytosol. Phosphoglycolate Phosphatase, Glyoxysomal (EC 3.1.3.18), encoded by gvh:HMPREF9231_0751 or cgy:CGLY_10085.
- H2O + 10-Formyltetrahydrofolate <=> Formate + H+ + Tetrahydrofolate in the cytosol. Formyltetrahydrofolate Hydrolase (EC 3.5.1.10), encoded by hae:halTADL_3051.
- 1,2-Ethanediol + NAD <=> NADH + H+ + Glycolaldehyde in the cytosol. 1,2-Ethanediol:Nad+ Oxidoreductase (EC 1.1.1.77), encoded by gvh:HMPREF9231_0868.

Genes: gvh:HMPREF9231_0751, cgy:CGLY_10085, hae:halTADL_3051, gvh:HMPREF9231_0868